# Cardiolipin Biosynthesis CL(10:0/i-13:0/i-13:0/i-17:0) (SMP0603577)

Organism: Rattus norvegicus
Category: Metabolite Pathway / Metabolic
Propagated by homology from SMP0180881

## Description
Cardiolipin (CL) is an important component of the inner mitochondrial membrane where it constitutes about 20% of the total lipid composition. It is essential for the optimal function of numerous enzymes that are involved in mitochondrial energy metabolism (Wikipedia). Cardiolipin biosynthesis occurs mainly in the mitochondria, but there also exists an alternative synthesis route for CDP-diacylglycerol that takes place in the endoplasmic reticulum. This second route may supplement this pathway. All membrane-localized enzymes are coloured dark green in the image. First, dihydroxyacetone phosphate (or glycerone phosphate) from glycolysis is used by the cytosolic enzyme glycerol-3-phosphate dehydrogenase [NAD(+)] to synthesize sn-glycerol 3-phosphate. Second, the mitochondrial outer membrane enzyme glycerol-3-phosphate acyltransferase esterifies an acyl-group to the sn-1 position of sn-glycerol 3-phosphate to form 1-acyl-sn-glycerol 3-phosphate (lysophosphatidic acid or LPA). Third, the enzyme 1-acyl-sn-glycerol-3-phosphate acyltransferase converts LPA into phosphatidic acid (PA or 1,2-diacyl-sn-glycerol 3-phosphate) by esterifying an acyl-group to the sn-2 position of the glycerol backbone. PA is then transferred to the inner mitochondrial membrane to continue cardiolipin synthesis. Fourth, magnesium-dependent phosphatidate cytidylyltransferase catalyzes the conversion of PA into CDP-diacylglycerol. Fifth, CDP-diacylglycerol--glycerol-3-phosphate 3-phosphatidyltransferase synthesizes phosphatidylglycerophosphate (PGP). Sixth, phosphatidylglycerophosphatase and protein-tyrosine phosphatase dephosphorylates PGP to form phosphatidylglycerol (PG). Last, cardiolipin synthase catalyzes the synthesis of cardiolipin by transferring a phosphatidyl group from a second CDP-diacylglycerol to PG. It requires a divalent metal cation cofactor.

## References
PMID 15057822, PMID 22673903, PMID 15489334, PMID 15632090